One subsystem of Clostridium acetobutylicum ATCC 824 SEED model (ModelSEED/ProjectNotebooks), a genome-scale metabolic model of Clostridium acetobutylicum ATCC 824: 5 reactions and 1 gene.

1. myristoyl-CoA:acetylCoA C-myristoyltransferase, EC 2.3.1.16
   Acetyl-CoA + Myristoyl-CoA <=> CoA + 3-Oxopalmitoyl-CoA  (cytosol)
   Genes: peg.3005

2. Hexanoyl-CoA:acetyl-CoA C-acyltransferase, EC 2.3.1.16
   Acetyl-CoA + Hexanoyl-CoA <=> CoA + 3-Oxooctanoyl-CoA  (cytosol)
   Genes: peg.3005

3. Decanoyl-CoA:acetyl-CoA C-acyltransferase, EC 2.3.1.16
   Acetyl-CoA + Decanoyl-CoA <=> CoA + 3-Oxododecanoyl-CoA  (cytosol)
   Genes: peg.3005

4. Lauroyl-CoA:acetyl-CoA C-acyltransferase, EC 2.3.1.16
   Acetyl-CoA + Lauroyl-CoA <=> CoA + 3-Oxotetradecanoyl-CoA  (cytosol)
   Genes: peg.3005

5. Octanoyl-CoA:acetyl-CoA C-acyltransferase, EC 2.3.1.16
   Acetyl-CoA + Octanoyl-CoA <=> CoA + 3-Oxodecanoyl-CoA  (cytosol)
   Genes: peg.3005

Subsystem: n-Phenylalkanoic acid degradation